Porphyrin and chlorophyll metabolism in an organism or community that the file does not name
Subsystem of iVcul (maureencarey/paradigm), a genome-scale metabolic model of an organism or community that the file does not name. It holds 6 reactions and 2 genes.
The model file names no subsystems; reactions are grouped by the subsystem or pathway that their identifiers have in BiGG, VMH, KEGG or MetaCyc, so a group may be only a fragment of its pathway.

- 4 Fe2+ + 4 H+ + O2 => 4 Iron (Fe3+) + 2 H2O in the extracellular. Fe(II):oxygen oxidoreductase Porphyrin and chlorophyll metabolism EC:1.16.3.1, encoded by VCUG_00631 or VCUG_02013.
- Heme O C49H56FeN4O5 + NADH + O2 => H2O + Heme A C49H55FeN4O6 + NAD+ in the cytoplasm. Heme O monooxygenase  mitochondrial, no gene assigned.
- Coproporphyrinogen III + 2 H+ + 2 O2 => 2 CO2 + 2 Hydrogen peroxide + Protoporphyrinogen IX in the cytoplasm. Coproporphyrinogen III oxidase (O2 required) (EC 1.3.3.3), no gene assigned.
- 3 O2 + Protoporphyrinogen IX => 3 Hydrogen peroxide + Protoporphyrin in the cytoplasm. Protoporphyrinogen oxidase (aerobic), no gene assigned.
- Fe2+ + Protoporphyrin => Protoheme C34H30FeN4O4 in the cytoplasm. Ferrochelatase (EC 4.99.1.1), no gene assigned.
- 2 5-Amino-4-oxopentanoate + H+ => 2 H2O + Porphobilinogen in the cytoplasm. Porphobilinogen synthase (EC 4.2.1.24), no gene assigned.

Genes: VCUG_00631, VCUG_02013